AGORA2 Bifidobacterium longum longum ATCC 55813: Folate metabolism
Organism: Bifidobacterium longum longum ATCC 55813
20 reactions and 13 genes.

1. alkaline phosphatase (Dihydroneopterin) (AKP1), EC 3.1.3.1
   7,8-dihydroneopterin 3-triphosphate(4-) + 3 H2O → Dihydroneopterin + 2 H+ + 3 phosphate  (cytosol)
   MetaNetX MNXR603

2. dihydroneopterin aldolase (DHNPA), EC 4.1.2.25
   Dihydroneopterin → 2-Amino-4-hydroxy-6-hydroxymethyl-7,8-dihydropteridine + glycolaldehyde  (cytosol)
   Genes: 548480.3.693_7.peg
   MetaNetX MNXR1567

3. dihydropteroate synthase (DHPS), EC 2.5.1.15
   2-Amino-4-hydroxy-6-hydroxymethyl-7,8-dihydropteridine + 4-Aminobenzoate → Dihydropteroate + H2O  (cytosol)
   Genes: 548480.3.peg.692
   MetaNetX MNXR1587

4. dihydrofolate synthase (DHFS), EC 6.3.2.12
   ATP + Dihydropteroate + L-glutamate → ADP + 7,8-Dihydrofolate + H+ + phosphate  (cytosol)
   Genes: 548480.3.1377_11_19.peg
   MetaNetX MNXR32670

5. dihydrofolate reductase (DHFOR2), EC 1.5.1.3
   7,8-Dihydrofolate + NADP+ ⇌ Folate + NADPH  (cytosol)
   Genes: 548480.3.peg.673
   MetaNetX MNXR2269

6. Dihydrofolate Reductase (DHFR), EC 1.5.1.3
   7,8-Dihydrofolate + H+ + NADPH ⇌ NADP+ + 5,6,7,8-Tetrahydrofolate  (cytosol)
   Genes: 548480.3.673_12.peg
   Rhea 15012; KEGG R00939; MetaNetX MNXR97401

7. TetrahydrofolateL-glutamate gamma-ligase (ADP-forming) (FPGS_tm), EC 6.3.2.17
   ATP + L-glutamate + 5,6,7,8-Tetrahydrofolate → ADP + H+ + phosphate + Tetrahydrofolyl-[Glu](2)  (cytosol)
   Genes: 548480.3.1377_11_19.peg
   MetaNetX MNXR82872

8. Formate-Tetrahydrofolate Ligase (FTHFL), EC 6.3.2.17
   ATP + Formate + 5,6,7,8-Tetrahydrofolate → 10-Formyltetrahydrofolate + ADP + phosphate  (cytosol)
   Genes: 548480.3.peg.1694
   MetaNetX MNXR2319

9. Folylpolyglutamate Synthetase (10Fthf) (FPGS7), EC 6.3.2.17
   10-Formyltetrahydrofolate + ATP + 4 L-glutamate → 10-formyltetrahydrofolate-[Glu](5) + ADP + 3 H2O + H+ + phosphate  (cytosol)
   Genes: 548480.3.peg.1377
   MetaNetX MNXR81305

10. Methenyltetrahydrofolate Cyclohydrolase (MTHFC), EC 3.5.4.9
   H2O + 5,10-Methenyltetrahydrofolate ⇌ 10-Formyltetrahydrofolate + H+  (cytosol)
   Genes: 548480.3.peg.1694 or 548480.3.peg.67
   Rhea 23703; KEGG R01655; MetaNetX MNXR101748

11. 2-amino-4-hydroxy-6-hydroxymethyldihydropteridine diphosphokinase (HPPK), EC 2.7.6.3
   2-Amino-4-hydroxy-6-hydroxymethyl-7,8-dihydropteridine + ATP → 2-Amino-4-hydroxy-6-hydroxymethyl-7,8-dihydropteridine diphosphate + AMP + H+  (cytosol)
   Genes: 548480.3.693_7.peg
   MetaNetX MNXR55638

12. dihydropteroate synthase (FOLD3), EC 2.5.1.15
   2-Amino-4-hydroxy-6-hydroxymethyl-7,8-dihydropteridine diphosphate + 4-Aminobenzoate → Dihydropteroate + Diphosphate  (cytosol)
   Genes: 548480.3.692.peg
   MetaNetX MNXR69004

13. Meso-diaminopimelate D-dehydrogenase (DAPMDH), EC 1.4.1.16
   meso-2,6-Diaminoheptanedioate + H2O + NADP+ ⇌ H+ + L-2-Amino-6-oxopimelate + NADPH + Ammonium  (cytosol)
   Genes: 548480.3.1083.peg
   MetaNetX MNXR93769

14. 5-Formethyltetrahydrofolate Cyclo-Ligase (FTHFCL), EC 6.3.3.2
   5-formyltetrahydrofolate(2-) + ATP → ADP + 5,10-Methenyltetrahydrofolate + phosphate  (cytosol)
   Genes: 548480.3.peg.558
   Rhea 10491; KEGG R02301; MetaNetX MNXR99668

15. Methylenetetrahydrofolate Dehydrogenase (NADP) (MTHFD), EC 1.5.1.5
   5,10-Methylenetetrahydrofolate + NADP+ ⇌ 5,10-Methenyltetrahydrofolate + NADPH  (cytosol)
   Genes: 548480.3.peg.67
   Rhea 22815; KEGG R01220; MetaNetX MNXR101749

16. methylenetetrahydrofolate reductase NADPH2 (METFR), EC 1.5.1.20
   5-Methyltetrahydrofolate + NADP+ ⇌ 2 H+ + 5,10-Methylenetetrahydrofolate + NADPH  (cytosol)
   Genes: 548480.3.peg.1112
   MetaNetX MNXR3645

17. GTP 7, 8-8, 9-Dihydrolase (r0120), EC 3.5.4.16
   GTP + H2O → Formamidopyrimidine nucleoside triphosphate  (cytosol)
   Genes: 548480.3.peg.691
   MetaNetX MNXR2834

18. Formamidopyrimidine Nucleoside Triphosphate 7, 8-8, 9-Dihydrolase (r0775), EC 3.5.4.16
   Formamidopyrimidine nucleoside triphosphate + H2O → 2,5-Diaminopyrimidine nucleoside triphosphate + Formate + H+  (cytosol)
   Genes: 548480.3.peg.691
   MetaNetX MNXR85297

19. GTP 7, 8-8, 9-Dihydrolase (r0777), EC 3.5.4.16
   2,5-Diaminopyrimidine nucleoside triphosphate → 2,5-Diamino-6-(5-triphosphoryl-3,4-trihydroxy-2-oxopentyl)- amino-4-oxopyrimidine  (cytosol)
   Genes: 548480.3.peg.691
   MetaNetX MNXR74388

20. 2-Amino-4-Hydroxy-6- (Erythro-1, 2, 3-Trihydroxypropyl) Dihydropteridine Triphosphate 7, 8-8, 9-Dihydrolase (r0708), EC 3.5.4.16
   7,8-dihydroneopterin 3-triphosphate(4-) + H2O → 2,5-Diamino-6-(5-triphosphoryl-3,4-trihydroxy-2-oxopentyl)- amino-4-oxopyrimidine  (cytosol)
   Genes: 548480.3.peg.691
   MetaNetX MNXR74304

Genes: 548480.3.1083.peg, 548480.3.peg.673, 548480.3.673_12.peg, 548480.3.1377_11_19.peg, 548480.3.693_7.peg, 548480.3.peg.692, 548480.3.692.peg, 548480.3.peg.1377, 548480.3.peg.558, 548480.3.peg.1694, 548480.3.peg.1112, 548480.3.peg.67, 548480.3.peg.691